One subsystem of AGORA2 Escherichia coli 541 1, a genome-scale metabolic model of Escherichia coli 541 1, version 2.01: 8 reactions and 19 genes.

1. Aminobutyraldehyde Dehydrogenase, EC 1.2.1.-, 1.2.1.19, 1.2.1.3
   4-Aminobutanal + H2O + NAD+ → 4-Aminobutanoate + 2 H+ + NADH  (cytosol)
   Genes: (WP_001075711.1 or WP_001065570.1 or WP_000153502.1 or WP_000115948.1 or WP_000183978.1) or EC5411_RS16300 or (WP_000799956.1 or WP_001289176.1 or EC5411_RS22575) or EC5411_RS16175

2. 4-Aminobutyraldehyde:nad[c]+ oxidoreductase, EC 1.2.1.3
   4-Aminobutanal + H2O + NADP+ ⇌ 4-Aminobutanoate + 2 H+ + NADPH  (cytosol)
   Genes: WP_001075711.1 or WP_001065570.1 or WP_000153502.1 or WP_000115948.1 or WP_000183978.1

3. Aspartate 1-Decarboxylase, EC 4.1.1.11, 4.1.1.15
   L-aspartate + H+ → beta-alanine + CO2  (cytosol)
   Genes: 752786.3.2810.peg

4. beta-Alanyl-N(pai)-methyl-L-histidine hydrolase
   Anserine + H2O ⇌ 3-Methylhistidine + beta-alanine  (cytosol)
   Genes: WP_000444561.1

5. N-(D-1-carboxyethyl)-beta-alanine:NAD+ oxidoreductase(beta-alanine-forming)
   beta-Alanopine + H2O + NAD+ ⇌ beta-alanine + H+ + NADH + Pyruvate  (cytosol)
   Genes: WP_000624375.1 or EC5411_RS09800

6. N-Acetyl-beta-alanine amidohydrolase
   H2O + N-Acetyl-beta-alanine ⇌ Acetate + beta-alanine  (cytosol)
   Genes: EC5411_RS11905 or WP_000271168.1 or WP_001349995.1

7. beta-Alanyl-CoA cmmonia-lyase
   beta-Alanyl-CoA ⇌ H+ + Ammonium + acryloyl-CoA(4-)  (cytosol)
   Genes: WP_001230084.1 or EC5411_RS10700

8. Beta-Aminopropion Aldehyde:NAD+ Oxidoreductase
   beta-Aminopropion aldehyde + H2O + NAD+ → beta-alanine + 2 H+ + NADH  (cytosol)
   Genes: (WP_001065570.1 or WP_001075711.1 or WP_000183978.1 or WP_000153502.1 or WP_000115948.1) or EC5411_RS16175

Subsystem: Beta-alanine metabolism